One subsystem of AGORA2 Streptococcus pneumoniae GA47179, a genome-scale metabolic model of Streptococcus pneumoniae GA47179, version 2.01: 22 reactions and 12 genes.

1. dihydroxy-acid dehydratase (2,3-dihydroxy-3-methylbutanoate), EC 4.2.1.9
   (R)-2,3-Dihydroxy-3-methylbutanoate → 3-methyl-2-oxobutanoate + H2O  (cytosol)
   Genes: 760829.3.2028.peg
   MetaNetX MNXR68691

2. 3-methyl-2-oxobutanoate synthase, EC 2.3.3.13, 4.1.3.12
   3-Carboxy-3-hydroxy-4-methylpentanoate + CoA + H+ ⇌ 3-methyl-2-oxobutanoate + Acetyl-CoA + H2O  (cytosol)
   Genes: 760829.3.1127.peg
   MetaNetX MNXR3135

3. Valine Transaminase, EC 2.6.1.42, 2.6.1.6
   2-Oxoglutarate + L-valine ⇌ 3-methyl-2-oxobutanoate + L-glutamate  (cytosol)
   Genes: 760829.3.764_18.peg
   KEGG R01214; MetaNetX MNXR96230

4. Isoleucine Transaminase, EC 2.6.1.42
   2-Oxoglutarate + L-isoleucine ⇌ 3-methyl-2-oxopentanoate + L-glutamate  (cytosol)
   Genes: 760829.3.764_18.peg
   Rhea 24804; KEGG R02199; MetaNetX MNXR96228

5. 2-oxoisovalerate dehydrogenase (acylating; 3-methyl-2-oxopentanoate), EC 1.2.1.25
   3-methyl-2-oxopentanoate + CoA + NAD+ → 2-methylbutanoyl-CoA(4-) + CO2 + NADH  (cytosol)
   MetaNetX MNXR79602

6. Leucine Transaminase, EC 2.6.1.42, 2.6.1.6, 2.6.1.67
   2-Oxoglutarate + L-leucine ⇌ 4-methyl-2-oxopentanoate + L-glutamate  (cytosol)
   Genes: 760829.3.764_18.peg
   Rhea 18324; KEGG R01090; MetaNetX MNXR96229

7. 2-oxoisovalerate dehydrogenase (acylating; 4-methyl-2-oxopentaoate), EC 1.2.1.25
   4-methyl-2-oxopentanoate + CoA + NAD+ ⇌ CO2 + Isovaleryl-CoA + NADH  (cytosol)
   MetaNetX MNXR3955

8. (2R,3S)-3-methylmalate:NAD+ oxidoreductase
   D-erythro-3-Methylmalate + NAD+ → 2-Oxobutanoate + CO2 + NADH  (cytosol)
   Genes: 760829.3.1125.peg or 760829.3.1126.peg

9. (S)-2-Aceto-2-hydroxybutanoate pyruvate-lyase (carboxylating), EC 2.2.1.6
   2-Oxobutanoate + Hydroxy ethyl Thiamin diphosphate ⇌ (S)-2-Aceto-2-hydroxybutanoate + Thiamine diphosphate  (cytosol)
   Genes: 760829.3.390_6.peg or 760829.3.391_7.peg
   MetaNetX MNXR79679

10. (S)-2-Aceto-2-hydroxybutanoate isomerase, EC 1.1.1.86, 5.4.99.3
   (S)-2-Aceto-2-hydroxybutanoate ⇌ (R)-3-Hydroxy-3-methyl-2-oxopentanoate  (cytosol)
   Genes: CN31_RS05045
   MetaNetX MNXR76597

11. (R)-2,3-Dihydroxy-3-methylpentanoate:NADP+ oxidoreductase, EC 1.1.1.86
   (R)-2,3-Dihydroxy-3-methylpentanoate + NADP+ ⇌ (R)-3-Hydroxy-3-methyl-2-oxopentanoate + H+ + NADPH  (cytosol)
   Genes: CN31_RS05045
   MetaNetX MNXR83171

12. ketol-acid reductoisomerase (2-Acetolactate), EC 1.1.1.86
   (S)-2-Aceto-2-hydroxybutanoate + H+ + NADPH ⇌ (R)-2,3-Dihydroxy-3-methylpentanoate + NADP+  (cytosol)
   Genes: 760829.3.392.peg

13. Dihydroxy-acid dehydratase (2,3-dihydroxy-3-methylpentanoate), EC 4.2.1.9
   (R)-2,3-Dihydroxy-3-methylpentanoate → 3-methyl-2-oxopentanoate + H2O  (cytosol)
   Genes: 760829.3.2028.peg
   MetaNetX MNXR79704

14. pyruvatethiamin diphosphate acetaldehydetransferase, EC 2.2.1.6
   H+ + Pyruvate + Thiamine diphosphate → CO2 + Hydroxy ethyl Thiamin diphosphate  (cytosol)
   Genes: CN31_RS05040 and CN31_RS05035
   MetaNetX MNXR73600

15. 2-Acetolactate pyruvate-lyase (carboxylating), EC 2.2.1.6
   (S)-2-Acetolactate + Thiamine diphosphate ⇌ Hydroxy ethyl Thiamin diphosphate + Pyruvate  (cytosol)
   Genes: 760829.3.390_6.peg or 760829.3.391_7.peg
   MetaNetX MNXR70454

16. 3-isopropylmalate dehydrogenase (EC 1.1.1.85)
   3-Carboxy-2-hydroxy-4-methylpentanoate + NAD+ ⇌ 3-Carboxy-4-methyl-2-oxopentanoate + H+ + NADH  (cytosol)
   Genes: 760829.3.1125.peg or 760829.3.1126.peg
   MetaNetX MNXR3132

17. 2-Oxo-4-methyl-3-carboxypentanoate decarboxylation, EC 1.1.1.85
   3-Carboxy-4-methyl-2-oxopentanoate + H+ → 4-methyl-2-oxopentanoate + CO2  (cytosol)
   MetaNetX MNXR3962

18. 3-isopropylmalate dehydratase, EC 4.2.1.33
   3-Carboxy-2-hydroxy-4-methylpentanoate ⇌ 2-Isopropylmaleate + H2O  (cytosol)
   Genes: 760829.3.1123_16.peg
   MetaNetX MNXR3134

19. 2-isopropylmalate hydratase, EC 4.2.1.33
   2-Isopropylmaleate + H2O ⇌ 3-Carboxy-3-hydroxy-4-methylpentanoate  (cytosol)
   Genes: 760829.3.1123_16.peg
   MetaNetX MNXR3133

20. ketol-acid reductoisomerase (2,3-dihydroxy-3-methylbutanoate), EC 1.1.1.86
   (R)-2,3-Dihydroxy-3-methylbutanoate + NADP+ ⇌ (S)-2-Acetolactate + H+ + NADPH  (cytosol)
   Genes: 760829.3.392.peg
   MetaNetX MNXR69294

21. (S)-2-Acetolactate isomerase, EC 5.4.99.3, 1.1.1.86
   (S)-2-Acetolactate ⇌ 2-Oxo-3-hydroxyisovalerate  (cytosol)
   Genes: 760829.3.392.peg
   MetaNetX MNXR74397

22. ketol-acid reductoisomerase (2,3-dihydroxy-3-methylbutanoate), EC 1.1.1.86
   (R)-2,3-Dihydroxy-3-methylbutanoate + NADP+ ⇌ 2-Oxo-3-hydroxyisovalerate + H+ + NADPH  (cytosol)
   Genes: 760829.3.392.peg
   MetaNetX MNXR74267

Subsystem: Valine, leucine, and isoleucine metabolism